Biosynthesis of unsaturated fatty acids in Psychroflexus torquis (strain ATCC 700755 / ACAM 623)
Subsystem of Path2Models BMID000000142703, a genome-scale metabolic model of Psychroflexus torquis (strain ATCC 700755 / ACAM 623). It holds 10 reactions and 11 genes.
The model assigns no subsystems; reactions are grouped by the KEGG pathway of their KEGG reaction, so a group may be only a fragment of its pathway. Arrows are two-way because the pipeline did not curate directions.

- H(+) + NADH(2-) + (2E)-Octadecenoyl-[acp] ⇌ Octadecanoyl-[acyl-carrier protein] + NAD(+) in the intracellular. R07765 (EC 1.3.1.93), encoded by P700755_000564 or P700755_003928 or P700755_003095. KEGG R07765.
- Oleoyl-[acyl-carrier protein] + 2 H2O + an oxidized electron acceptor ⇌ Octadecanoyl-[acyl-carrier protein] + AH2 + dioxygen in the intracellular. Acyl-[acyl-carrier-protein],hydrogen-donor:oxygen oxidoreductase (EC 1.14.19.2), encoded by P700755_003765. KEGG R03370.
- 2 H(+) + 2 ferrocytochrome b5 + stearoyl-CoA(4-) + dioxygen ⇌ 2 ferricytochrome b5 + 2 H2O + oleoyl-CoA(4-) in the intracellular. steroyl-CoA,hydrogen-donor:oxygen oxidoreductase (EC 1.14.19.1), encoded by P700755_003765. KEGG R02222.
- H2O + oleoyl-CoA(4-) ⇌ H(+) + CoA + oleate in the intracellular. Oleoyl-CoA hydrolase (EC 3.1.2.-, 3.1.2.2, 3.1.2.20), encoded by P700755_003731. KEGG R08176.
- H2O + (2E)-Octadecenoyl-[acp] ⇌ 3-Hydroxyoctadecanoyl-[acp] in the intracellular. R07764 (EC 4.2.1.134), encoded by P700755_000480. KEGG R07764.
- H(+) + 3-Oxostearoyl-[acp] + NADPH ⇌ 3-Hydroxyoctadecanoyl-[acp] + NADP(+) in the intracellular. R07763 (EC 1.1.1.100), encoded by P700755_003210 or P700755_003869. KEGG R07763.
- H(+) + 3-oxooctadecanoyl-CoA(4-) + NADPH ⇌ 3-hydroxyoctadecanoyl-CoA(4-) + NADP(+) in the intracellular. R07759 (EC 1.1.1.-, 1.1.1.211, 1.1.1.330), encoded by P700755_003210 or P700755_003869. KEGG R07759.
- CO(2) + 3-Oxostearoyl-[acp] + holo-[acyl-carrier protein] ⇌ carboxyacetyl-[acyl-carrier protein] + palmitoyl-[acyl-carrier protein] in the intracellular. R07762 (EC 2.3.1.179, 2.3.1.199, 2.3.1.41), encoded by P700755_002075. KEGG R07762.
- H2O + stearoyl-CoA(4-) ⇌ H(+) + CoA + stearate in the intracellular. Stearoyl-CoA hydrolase (EC 3.1.2.2, 3.1.2.20), encoded by P700755_003731. KEGG R08174.
- H2O + palmitoyl-CoA ⇌ H(+) + palmitate + CoA in the intracellular. Palmitoyl-CoA hydrolase (EC 3.1.2.2, 3.1.2.22), encoded by P700755_003731 or P700755_003379 or P700755_003969. KEGG R01274.

Genes: P700755_000564, P700755_003928, P700755_003095, P700755_000480, P700755_002075, P700755_003210, P700755_003869, P700755_003731, P700755_003379, P700755_003969, P700755_003765